Cardiolipin Biosynthesis CL(i-15:0/i-15:0/a-21:0/i-22:0) (PW599868)

Organism: Bos taurus
Category: Metabolic
Propagated by homology from PW451501

Summary
Cardiolipin (CL) is an important component of the inner mitochondrial membrane where it constitutes about 20% of the total lipid composition. It is essential for the optimal function of numerous enzymes that are involved in mitochondrial energy metabolism (Wikipedia). Cardiolipin biosynthesis occurs mainly in the mitochondria, but there also exists an alternative synthesis route for CDP-diacylglycerol that takes place in the endoplasmic reticulum. This second route may supplement this pathway. All membrane-localized enzymes are coloured dark green in the image. First, dihydroxyacetone phosphate (or glycerone phosphate) from glycolysis is used by the cytosolic enzyme glycerol-3-phosphate dehydrogenase [NAD(+)] to synthesize sn-glycerol 3-phosphate. Second, the mitochondrial outer membrane enzyme glycerol-3-phosphate acyltransferase esterifies an acyl-group to the sn-1 position of sn-glycerol 3-phosphate to form 1-acyl-sn-glycerol 3-phosphate (lysophosphatidic acid or LPA). Third, the enzyme 1-acyl-sn-glycerol-3-phosphate acyltransferase converts LPA into phosphatidic acid (PA or 1,2-diacyl-sn-glycerol 3-phosphate) by esterifying an acyl-group to the sn-2 position of the glycerol backbone. PA is then transferred to the inner mitochondrial membrane to continue cardiolipin synthesis. Fourth, magnesium-dependent phosphatidate cytidylyltransferase catalyzes the conversion of PA into CDP-diacylglycerol. Fifth, CDP-diacylglycerol--glycerol-3-phosphate 3-phosphatidyltransferase synthesizes phosphatidylglycerophosphate (PGP). Sixth, phosphatidylglycerophosphatase and protein-tyrosine phosphatase dephosphorylates PGP to form phosphatidylglycerol (PG). Last, cardiolipin synthase catalyzes the synthesis of cardiolipin by transferring a phosphatidyl group from a second CDP-diacylglycerol to PG. It requires a divalent metal cation cofactor.

Proteins
Glycerol-3-phosphate dehydrogenase [NAD(+)], cytoplasmic (GPD1, Q5EA88); Glycerol-3-phosphate dehydrogenase [NAD(+)], cytoplasmic (GPD1, Q2HJE6); Phosphatidate cytidylyltransferase 2 (CDS2, A0JNC1); CDP-diacylglycerol--glycerol-3-phosphate 3-phosphatidyltransferase, mitochondrial (PGS1, Q2KJ28); Glycerol-3-phosphate acyltransferase; 1-Acyl-sn-glycerol-3-phosphate acyltransferase epsilon; Phosphatidylglycerophosphatase and protein-tyrosine phosphatase 1; Cardiolipin synthase

Genes in the diagram
GPAM, AGPAT4, PTPMT1, CRLS1

Metabolites
CDP-DG(a-21:0/i-22:0); CDP-DG(i-15:0/i-15:0); Coenzyme A; Cytidine monophosphate; Cytidine triphosphate; Dihydroxyacetone phosphate; Glycerol 3-phosphate; Hydrogen Ion; Isopentadecanoyl-CoA; LysoPA(i-15:0/0:0); NAD; NADH; PA(i-15:0/i-15:0); PG(16:0/16:0); Phosphate; Pyrophosphate; Water

Reactions among these elements
1. Dihydroxyacetone phosphate + NADH => Glycerol 3-phosphate + NAD; catalyst: Glycerol-3-phosphate dehydrogenase [NAD(+)], cytoplasmic (GPD1)
2. Isopentadecanoyl-CoA + Glycerol 3-phosphate => Coenzyme A + LysoPA(i-15:0/0:0); catalyst: Glycerol-3-phosphate acyltransferase